Pathway: Degradation of aromatic compounds - Hafnia alvei
KEGG pathway hav01220
Organism: Hafnia alvei (Prokaryotes > Bacteria > Enterobacteria > Hafnia)
Projected from a reference pathway through KEGG orthologs, so not all of it need apply to this organism.
Only part of this genome's gene assignments is listed here.
Class: Pathway map

Homoprotocatechuate degradation, homoprotocatechuate => 2-oxohept-3-enedioate (module M00533, complete in this genome)
1) 3,4-Dihydroxyphenylacetate => 2-Hydroxy-5-carboxymethylmuconate semialdehyde. 3,4-Dihydroxyphenylacetate + Oxygen <=> 2-Hydroxy-5-carboxymethylmuconate semialdehyde (R03303, EC 1.13.11.15). Catalysed by 3,4-dihydroxyphenylacetate 2,3-dioxygenase: AT03_16925.
2) 2-Hydroxy-5-carboxymethylmuconate semialdehyde => 5-Carboxymethyl-2-hydroxymuconate. 2-Hydroxy-5-carboxymethylmuconate semialdehyde + NAD+ + H2O <=> 5-Carboxymethyl-2-hydroxymuconate + NADH + H+ (R04418, EC 1.2.1.60). Catalysed by 5-carboxymethyl-2-hydroxymuconic-semialdehyde dehydrogenase: AT03_16920.
3) 5-Carboxymethyl-2-hydroxymuconate <=> 5-Carboxy-2-oxohept-3-enedioate (R04379, EC 5.3.3.10). Catalysed by 5-carboxymethyl-2-hydroxymuconate isomerase: AT03_16930.
4) 5-Carboxy-2-oxohept-3-enedioate => 2-Hydroxyhepta-2,4-dienedioate. 5-Carboxy-2-oxohept-3-enedioate <=> 2-Hydroxyhepta-2,4-dienedioate + CO2 (R04380, EC 4.1.1.68). Catalysed by 5-oxopent-3-ene-1,2,5-tricarboxylate decarboxylase / 2-hydroxyhepta-2,4-diene-1,7-dioate isomerase: AT03_16910, AT03_16915.
5) 2-Hydroxyhepta-2,4-dienedioate => 2-Oxohept-3-enedioate. 2-Oxohept-3-enedioate <=> 2-Hydroxyhepta-2,4-dienedioate (R04134, EC 5.3.3.-). Catalysed by 5-oxopent-3-ene-1,2,5-tricarboxylate decarboxylase / 2-hydroxyhepta-2,4-diene-1,7-dioate isomerase: AT03_16910, AT03_16915.

Further reactions
* Acetaldehyde => Acetyl-CoA. Acetaldehyde + CoA + NAD+ <=> Acetyl-CoA + NADH + H+ (R00228, EC 1.2.1.10). Catalysed by acetaldehyde dehydrogenase / alcohol dehydrogenase: AT03_10140.
* 4-Hydroxyphenylacetate => 3,4-Dihydroxyphenylacetate. 4-Hydroxyphenylacetate + Oxygen + NADH + H+ <=> 3,4-Dihydroxyphenylacetate + NAD+ + H2O (R02698, EC 1.14.14.9). Catalysed by 4-hydroxyphenylacetate 3-monooxygenase: AT03_16960; flavin reductase (NADH): hpaC (AT03_16965).
* 1-Hydroxymethylnaphthalene => 1-Naphthaldehyde. 1-Hydroxymethylnaphthalene + NAD+ <=> 1-Naphthaldehyde + NADH + H+ (R06917, EC 1.1.1.1). Catalysed by S-(hydroxymethyl)glutathione dehydrogenase / alcohol dehydrogenase: AT03_07445; acetaldehyde dehydrogenase / alcohol dehydrogenase: AT03_10140; alcohol dehydrogenase: AT03_06310, AT03_17315.
* (2-Naphthyl)methanol => 2-Naphthaldehyde. (2-Naphthyl)methanol + NAD+ <=> 2-Naphthaldehyde + NADH + H+ (R06927, EC 1.1.1.1). Catalysed by S-(hydroxymethyl)glutathione dehydrogenase / alcohol dehydrogenase: AT03_07445; acetaldehyde dehydrogenase / alcohol dehydrogenase: AT03_10140; alcohol dehydrogenase: AT03_06310, AT03_17315.

Modules complete in this genome
* Homoprotocatechuate degradation, homoprotocatechuate => 2-oxohept-3-enedioate (M00533)
